A KEGG organism pathway
Organism: Mycobacterium tuberculosis CDC1551 (Prokaryotes > Bacteria > Actinomycetota > Mycobacterium)
The steps and any description are KEGG's general ones. This genome's genes are matched to them by orthology.

[Genes]
rpsA (MT1666): ribosomal protein S1 [K02945]
rpsB (MT2958): ribosomal protein S2 [K02967]
rpsC (MT0734): ribosomal protein S3 [K02982]
rpsD (MT3565): ribosomal protein S4 [K02986]
rpsE (MT0746): ribosomal protein S5 [K02988]
rpsF (MT0059): ribosomal protein S6 [K02990]
rpsG (MT0711): ribosomal protein S7 [K02992]
rpsH (MT0743): ribosomal protein S8 [K02994]
rpsI (MT3547): ribosomal protein S9 [K02996]
rpsJ (MT0727): ribosomal protein S10 [K02946]
rpsK (MT3566): ribosomal protein S11 [K02948]
rpsL (MT0710): ribosomal protein S12 [K02950]
rpsM (MT3567): ribosomal protein S13 [K02952]
rpsN-1 (MT0742.1): ribosomal protein S14 [K02954]
rpsN-2 (MT2117): ribosomal protein S14 [K02954]
rpsO (MT2855): ribosomal protein S15 [K02956]
rpsP (MT2977): ribosomal protein S16 [K02959]
rpsQ (MT0737): ribosomal protein S17 [K02961]
rpsR-1 (MT0061): ribosomal protein S18 [K02963]
rpsR-2 (MT2116): ribosomal protein S18 [K02963]
rpsS (MT0732): ribosomal protein S19 [K02965]
rpsT (MT2485): ribosomal protein S20 [K02968]
rplA (MT0669.1): ribosomal protein L1 [K02863]
rplB (MT0731): ribosomal protein L2 [K02886]
rplC (MT0728): ribosomal protein L3 [K02906]
rplD (MT0729): ribosomal protein L4 [K02926]
rplE (MT0742): ribosomal protein L5 [K02931]
rplF (MT0744): ribosomal protein L6 [K02933]
rplL (MT0681): ribosomal protein L7/L12 [K02935]
rplI (MT0062): ribosomal protein L9 [K02939]
rplJ (MT0680): ribosomal protein L10 [K02864]
rplK (MT0669): ribosomal protein L11 [K02867]
rplM (MT3548): ribosomal protein L13 [K02871]
rplN (MT0741): ribosomal protein L14 [K02874]
rplO (MT0748): ribosomal protein L15 [K02876]
rplP (MT0735): ribosomal protein L16 [K02878]
rplQ (MT3563): ribosomal protein L17 [K02879]
rplR (MT0745): ribosomal protein L18 [K02881]
rplS (MT2972): ribosomal protein L19 [K02884]
rplT (MT1681): ribosomal protein L20 [K02887]
rplU (MT2518): ribosomal protein L21 [K02888]
rplV (MT0733): ribosomal protein L22 [K02890]
rplW (MT0730): ribosomal protein L23 [K02892]
rplX (MT0741.1): ribosomal protein L24 [K02895]
MT1043: ribosomal L25p family protein [K02897]
rpmA (MT2517): ribosomal protein L27 [K02899]
rpmB-1 (MT0114): ribosomal protein L28 [K02902]
rpmB-2 (MT2118): ribosomal protein L28 [K02902]
rpmB-3 (MT3052.2): ribosomal protein L28 [K02902]
rpmC (MT0736): ribosomal protein L29 [K02904]
rpmD (MT0747): ribosomal protein L30 [K02907]
rpmE (MT1337): ribosomal protein L31 [K02909]
MT1007: hypothetical protein [K02911]
rpmG-1 (MT0663): ribosomal protein L33 [K02913]
rpmG-2 (MT2117.1): ribosomal protein L33 [K02913]
rpmH (MT4041.1): ribosomal protein L34 [K02914]
rpmI (MT1680): ribosomal protein L35 [K02916]
rpmJ (MT3567.1): ribosomal protein L36 [K02919]

The pathway described above: Ribosome - Mycobacterium tuberculosis CDC1551
KEGG pathway mtc03010
Class: Genetic Information Processing > Translation
